Lactobacillus aviarius strain UMNLAv1 (Tjmoutinho/Lactobacillus): Galactose metabolism
Organism: Ligilactobacillus aviarius
12 reactions and 13 genes.
The model file names no subsystems; reactions are grouped by the subsystem or pathway that their identifiers have in BiGG, VMH, KEGG or MetaCyc, so a group may be only a fragment of its pathway.

1. UTP:D-Tagatose 6-phosphate 1-phosphotransferase, EC 2.7.1.11
   UTP + D-Tagatose 6-phosphate ⇌ UDP + H+ + D-Tagatose 1,6-biphosphate  (cytosol)
   Genes: 1606__SBML_DOT5SBML_DOT__peg_._1098 or 1606__SBML_DOT5SBML_DOT__peg_._1529

2. CTP:D-Tagatose 6-phosphate 1-phosphotransferase, EC 2.7.1.11
   CTP + D-Tagatose 6-phosphate ⇌ H+ + CDP + D-Tagatose 1,6-biphosphate  (cytosol)
   Genes: 1606__SBML_DOT5SBML_DOT__peg_._1098 or 1606__SBML_DOT5SBML_DOT__peg_._1529

3. ATP:D-tagatose-6-phosphate 1-phosphotransferase, EC 2.7.1.11, 2.7.1.144, 2.7.1.56
   ATP + D-Tagatose 6-phosphate ⇌ ADP + H+ + D-Tagatose 1,6-biphosphate  (cytosol)
   Genes: 1606__SBML_DOT5SBML_DOT__peg_._1091 or 1606__SBML_DOT5SBML_DOT__peg_._1392 or (1606__SBML_DOT5SBML_DOT__peg_._1098 or 1606__SBML_DOT5SBML_DOT__peg_._1529) or 1606__SBML_DOT5SBML_DOT__peg_._976

4. ITP:D-Tagatose 6-phosphate 1-phosphotransferase, EC 2.7.1.11
   ITP + D-Tagatose 6-phosphate ⇌ H+ + IDP + D-Tagatose 1,6-biphosphate  (cytosol)
   Genes: 1606__SBML_DOT5SBML_DOT__peg_._1098 or 1606__SBML_DOT5SBML_DOT__peg_._1529

5. UDPglucose 4-epimerase, EC 5.1.3.2
   UDP-glucose ⇌ UDP-galactose  (cytosol)
   Genes: 1606__SBML_DOT5SBML_DOT__peg_._288 or 1606__SBML_DOT5SBML_DOT__peg_._766 or 1606__SBML_DOT5SBML_DOT__peg_._954 or 1606__SBML_DOT5SBML_DOT__peg_._956 or 1606__SBML_DOT5SBML_DOT__peg_._974

6. UDP-D-galactopyranose furanomutase, EC 5.4.99.9
   UDP-galactose ⇌ UDP-D-galacto-1,4-furanose  (cytosol)
   Genes: 1606__SBML_DOT5SBML_DOT__peg_._1149

7. UTP:alpha-D-galactose-1-phosphate uridylyltransferase, EC 2.7.7.10
   UTP + D-Galactose 1-phosphate ⇌ PPi + UDP-galactose  (cytosol)
   Genes: 1606__SBML_DOT5SBML_DOT__peg_._977

8. a-galactosidase (stachyose), EC 3.2.1.22
   H2O + Stachyose → Galactose + Melitose  (cytosol)
   Genes: 1606__SBML_DOT5SBML_DOT__peg_._978

9. melibiose galactohydrolase, EC 3.2.1.22
   H2O + Melibiose ⇌ D-Glucose + Galactose  (cytosol)
   Genes: 1606__SBML_DOT5SBML_DOT__peg_._978

10. ATP:D-galactose 1-phosphotransferase, EC 2.7.1.6
   ATP + Galactose ⇌ ADP + H+ + D-Galactose 1-phosphate  (cytosol)
   Genes: 1606__SBML_DOT5SBML_DOT__peg_._976

11. Raffinose galactohydrolase, EC 3.2.1.22
   H2O + Melitose → Sucrose + Galactose  (cytosol)
   Genes: 1606__SBML_DOT5SBML_DOT__peg_._978

12. rxn03838, EC 3.2.1.22
   H2O + Manninotriose → Galactose + Melibiose  (cytosol)
   Genes: 1606__SBML_DOT5SBML_DOT__peg_._978